# Propanoate metabolism - Chryseobacterium sp. IHB B 17019
KEGG pathway cih00640
Organism: Chryseobacterium sp. IHB B 17019 (Prokaryotes > Bacteria > Bacteroidota > Chryseobacterium)
Genes are placed on KEGG's reference pathway by orthology. The organism may not use every step.
Class: Metabolism > Carbohydrate metabolism

Propanoyl-CoA metabolism, propanoyl-CoA => succinyl-CoA (module M00741, partly present)
(1) Propanoyl-CoA => (S)-Methylmalonyl-CoA. Reaction R01859. No gene is listed for this step.
(2) (S)-Methylmalonyl-CoA <=> (R)-Methylmalonyl-CoA. (R)-Methylmalonyl-CoA <=> (S)-Methylmalonyl-CoA (R02765, EC 5.1.99.1). Catalysed by methylmalonyl-CoA/ethylmalonyl-CoA epimerase: ATE47_00440.
(3) (R)-Methylmalonyl-CoA <=> Succinyl-CoA (R00833, EC 5.4.99.2). Catalysed by methylmalonyl-CoA mutase: ATE47_08050, ATE47_18085.

Further reactions
- (Z)-But-2-ene-1,2,3-tricarboxylate <=> (2S,3R)-3-Hydroxybutane-1,2,3-tricarboxylate. (2S,3R)-3-Hydroxybutane-1,2,3-tricarboxylate <=> (Z)-But-2-ene-1,2,3-tricarboxylate + H2O (R04425, EC 4.2.1.99). Catalysed by aconitate hydratase A / 2-methylisocitrate dehydratase: ATE47_18280.
- Propanoyl-CoA <=> Propionyladenylate. Propionyladenylate + CoA <=> AMP + Propanoyl-CoA (R00926, EC 6.2.1.1). Catalysed by acetyl-CoA synthetase: ATE47_05385.
- Propionyladenylate <=> Propanoate. ATP + Propanoate <=> Diphosphate + Propionyladenylate (R01354, EC 6.2.1.1). Catalysed by acetyl-CoA synthetase: ATE47_05385.
- Thiamin diphosphate + 2-Oxobutanoate => 2-(alpha-Hydroxypropyl)thiamine diphosphate. 2-Oxobutanoate + Thiamin diphosphate <=> 2-(alpha-Hydroxypropyl)thiamine diphosphate + CO2 (R10996, EC 1.2.4.4). Catalysed by 2-oxoisovalerate dehydrogenase E1 component: ATE47_04350.
- 2-(alpha-Hydroxypropyl)thiamine diphosphate + Enzyme N6-(lipoyl)lysine <=> Enzyme N6-(S-propyldihydrolipoyl)lysine + Thiamin diphosphate (R10997, EC 1.2.4.4). Catalysed by 2-oxoisovalerate dehydrogenase E1 component: ATE47_04350.
- Enzyme N6-(dihydrolipoyl)lysine => Enzyme N6-(lipoyl)lysine. Enzyme N6-(dihydrolipoyl)lysine + NAD+ <=> Enzyme N6-(lipoyl)lysine + NADH + H+ (R07618, EC 1.8.1.4). Catalysed by dihydrolipoyl dehydrogenase: ATE47_08430, ATE47_09540.
- Acetyl-CoA => Malonyl-CoA. ATP + Acetyl-CoA + HCO3- <=> ADP + Orthophosphate + Malonyl-CoA (R00742, EC 6.4.1.2). Catalysed by acetyl-CoA carboxylase, biotin carboxylase subunit: ATE47_13680; acetyl-CoA carboxylase carboxyl transferase subunit alpha: ATE47_13745; acetyl-CoA carboxylase carboxyl transferase subunit beta: ATE47_16745; acetyl-CoA carboxylase biotin carboxyl carrier protein: ATE47_13675.
- Succinate <=> Succinyl-CoA. ATP + Succinate + CoA <=> ADP + Orthophosphate + Succinyl-CoA (R00405, EC 6.2.1.5). Catalysed by succinyl-CoA synthetase alpha subunit: ATE47_11165; succinyl-CoA synthetase beta subunit: sucC (ATE47_12645).
- Methylglyoxal => Hydroxyacetone. Methylglyoxal + NADPH + H+ <=> Hydroxyacetone + NADP+ (R02528, EC 1.1.1.-). Catalysed by NADP-dependent alcohol dehydrogenase: ATE47_05225.

Compounds on the reference map, across all species
Acetyl-CoA; Succinate; Thiamin diphosphate; Malonyl-CoA; Succinyl-CoA; beta-Alanine; Propanoyl-CoA; 2-Oxobutanoate; Glycerone phosphate; Propanoate; (S)-Lactate; 3-Oxopropanoate; (S)-Lactaldehyde; Propanal; Acrylic acid; Methylglyoxal; Propane-1,2-diol; (S)-Methylmalonyl-CoA; Propynoate; Lactoyl-CoA; Propenoyl-CoA; 3-Hydroxypropanoate; (R)-Methylmalonyl-CoA; Methylmalonate; 2-Methylcitrate; beta-Alanyl-CoA; Propanoyl phosphate; (Z)-But-2-ene-1,2,3-tricarboxylate; (2S,3R)-3-Hydroxybutane-1,2,3-tricarboxylate; Hydroxyacetone; 3-Hydroxypropionyl-CoA; Propane-1-ol; Propionyladenylate; 2-Hydroxybutanoic acid; 3-Oxopropionyl-CoA; (S)-Methylmalonate semialdehyde; Enzyme N6-(lipoyl)lysine; Enzyme N6-(dihydrolipoyl)lysine; 2-(alpha-Hydroxypropyl)thiamine diphosphate; Enzyme N6-(S-propyldihydrolipoyl)lysine; 2-Methyl-trans-aconitate

Related pathways
- Glycolysis / Gluconeogenesis; Citrate cycle (TCA cycle); Glycine, serine and threonine metabolism; Cysteine and methionine metabolism; Valine, leucine and isoleucine degradation; beta-Alanine metabolism; Pyruvate metabolism; Pantothenate and CoA biosynthesis
